Pentose phosphate pathway in [Ruminococcus] torques ATCC 27756
Subsystem of . (ModelSEED/MicrobiomeNotebooks), a genome-scale metabolic model of [Ruminococcus] torques ATCC 27756. It holds 10 reactions and 10 genes.
The model file names no subsystems; reactions are grouped by the subsystem or pathway that their identifiers have in BiGG, VMH, KEGG or MetaCyc, so a group may be only a fragment of its pathway.

1. 2-dehydro-3-deoxy-D-gluconate-6-phosphate D-glyceraldehyde-3-phosphate-lyase (rxn03884_c0), EC 4.1.2.-, 4.1.2.14
   2-Keto-3-deoxy-6-phosphogluconate → Pyruvate + Glyceraldehyde3-phosphate  (cytosol)
   Genes: JBCLGH_08280

2. 2-dehydro-3-deoxy-D-gluconate D-glyceraldehyde-lyase (pyruvate-forming) (rxn15750_c0), EC 4.1.2.-, 4.1.2.51
   2-keto-3-deoxygluconate ⇌ Pyruvate + D-Glyceraldehyde  (cytosol)
   Genes: JBCLGH_08280

3. 2-deoxy-D-ribose-5-phosphate acetaldehyde-lyase (D-glyceraldehyde-3-phosphate-forming) (rxn00784_c0), EC 4.1.2.4
   deoxyribose-5-phosphate ⇌ Acetaldehyde + Glyceraldehyde3-phosphate  (cytosol)
   Genes: JBCLGH_11765

4. Sedoheptulose-7-phosphate:D-glyceraldehyde-3-phosphate glycolaldehyde transferase (rxn01200_c0), EC 2.2.1.1
   Glyceraldehyde3-phosphate + Sedoheptulose7-phosphate ⇌ ribose-5-phosphate + D-Xylulose5-phosphate  (cytosol)
   Genes: JBCLGH_00210 or JBCLGH_00215 or JBCLGH_00215 or JBCLGH_00210

5. D-ribose-5-phosphate aldose-ketose-isomerase (rxn00777_c0), EC 5.3.1.6
   ribose-5-phosphate ⇌ D-Ribulose5-phosphate  (cytosol)
   Genes: JBCLGH_10250

6. D-Ribulose-5-phosphate 3-epimerase (rxn01116_c0), EC 5.1.3.1
   D-Ribulose5-phosphate ⇌ D-Xylulose5-phosphate  (cytosol)
   Genes: JBCLGH_04810 or JBCLGH_10145

7. ATP:D-ribose-5-phosphate diphosphotransferase (rxn00770_c0), EC 2.7.6.1
   ATP + ribose-5-phosphate ⇌ AMP + H+ + PRPP  (cytosol)
   Genes: JBCLGH_02355 or JBCLGH_05560

8. D-Ribose 1,5-phosphomutase (rxn00778_c0), EC 5.4.2.2, 5.4.2.7
   Ribose 1-phosphate ⇌ ribose-5-phosphate  (cytosol)
   Genes: JBCLGH_11750

9. 2-Deoxy-D-ribose 1-phosphate 1,5-phosphomutase (rxn01986_c0), EC 5.4.2.7
   deoxyribose-1-phosphate ⇌ deoxyribose-5-phosphate  (cytosol)
   Genes: JBCLGH_11750

10. sedoheptulose-7-phosphate:D-glyceraldehyde-3-phosphate glyceronetransferase (rxn01333_c0), EC 2.2.1.2
   D-fructose-6-phosphate + D-Erythrose4-phosphate → Glyceraldehyde3-phosphate + Sedoheptulose7-phosphate  (cytosol)